Burkholderia pseudomallei K96243 (ModelSEED/ProjectNotebooks): Fatty Acid Degradation
Organism: Burkholderia pseudomallei K96243
5 reactions and 17 genes.
The model file names no subsystems; reactions are grouped by the subsystem or pathway that their identifiers have in BiGG, VMH, KEGG or MetaCyc, so a group may be only a fragment of its pathway.

1. Acetyl-CoA:acetyl-CoA C-acetyltransferase (rxn00178), EC 2.3.1.9
   2 Acetyl-CoA ⇌ CoA + Acetoacetyl-CoA  (cytosol)
   Genes: peg_4078 or peg_4387 or peg_2944 or peg_4392 or peg_2436 or peg_2766

2. (S)-3-Hydroxybutanoyl-CoA:NAD+ oxidoreductase (rxn01451), EC 1.1.1.211, 1.1.1.35
   (S)-3-Hydroxybutyryl-CoA + NAD ⇌ H+ + NADH + Acetoacetyl-CoA  (cytosol)
   Genes: peg_4076

3. (S)-3-Hydroxybutanoyl-CoA 3-epimerase (rxn02345), EC 5.1.2.3
   (S)-3-Hydroxybutyryl-CoA ⇌ (R)-3-Hydroxybutanoyl-CoA  (cytosol)
   Genes: peg_3037 or peg_2767 or peg_4076

4. (S)-3-Hydroxybutanoyl-CoA hydro-lyase (rxn02167), EC 4.2.1.-, 4.2.1.17, 4.2.1.55
   (S)-3-Hydroxybutyryl-CoA ⇌ Crotonyl-CoA + H2O  (cytosol)
   Genes: peg_3037 or peg_981 or peg_982 or peg_2437 or peg_2954 or peg_2435 or peg_4076 or peg_3997

5. Butanoyl-CoA:oxygen 2-oxidoreductase (rxn00872), EC 1.3.3.6, 1.3.8.1, 1.3.99.-
   FAD + Butyryl-CoA ⇌ FADH2 + Crotonyl-CoA  (cytosol)
   Genes: peg_1472 or peg_2156

Genes: peg_4078, peg_4387, peg_2944, peg_4392, peg_2436, peg_2766, peg_3037, peg_2767, peg_4076, peg_981, peg_982, peg_2437, peg_2954, peg_2435, peg_3997, peg_1472, peg_2156